One subsystem of blankName (saracardoso/Metabolic_Models), a genome-scale metabolic model of Homo sapiens: 10 reactions and 100 genes.

1. MAR03975, EC 3.6.1.1
   H2O + PPi -> H+ + 2 Pi  (endoplasmic reticulum)
   Genes: LHPP or PPA2 or PRUNE1 or PPA1
   Evidence: PMID 10542310, 16300924

2. MAR03977, EC 3.6.1.1
   H2O + PPi -> H+ + 2 Pi  (cytosol)
   Genes: LHPP or PPA2 or PRUNE1 or PPA1
   Evidence: PMID 10542310, 16300924

3. MAR03979, EC 3.6.1.1
   H2O + PPi -> H+ + 2 Pi  (peroxisome)
   Genes: LHPP or PPA2 or PRUNE1 or PPA1
   Evidence: PMID 10542310, 16300924

4. MAR06911, EC 1.5.5.1
   FADH2 + ubiquinone <-> FAD + ubiquinol  (mitochondria)
   Genes: ETFB or ETFA or SDHC or ETFDH

5. MAR06912, EC 3.6.1.1
   H2O + PPi -> H+ + 2 Pi  (mitochondria)
   Genes: LHPP or PPA2 or PRUNE1 or PPA1
   Evidence: PMID 10542310, 16300924

6. MAR06916, EC 3.6.1.3, 3.6.1.5, 3.6.3.1, 3.6.3.10, 3.6.3.14, 3.6.3.8, 3.6.3.9, 3.6.4.3, 3.6.4.4, 3.6.4.6, 3.6.4.12, 3.6.4.13
   ADP [mitochondria] + Pi [mitochondria] + 3 H+ [inner mitochondria] -> ATP [mitochondria] + 2 H+ [mitochondria] + H2O [mitochondria]
   Genes: ATP5F1D and ATP5F1B and ATP5PB and ATP5F1E and ATP5MC2 and ATP5F1A and ATP5MC3 and ATP5PF and ATP5MJ and ATP5MC1 and ATP5F1C and ATP5MG and ATP5PD and ATP5ME and ATP5MK and MT-ATP6 and MT-ATP8 and ATP5MF and ATP5PO
   Evidence: PMID 2687158 Closed in the default model.

7. MAR06921, EC 1.6.5.3
   5 H+ [mitochondria] + NADH [mitochondria] + ubiquinone [mitochondria] -> NAD+ [mitochondria] + ubiquinol [mitochondria] + 4 H+ [inner mitochondria]
   Genes: NDUFAB1 and NDUFS1 and NDUFB4 and NDUFB2 and NDUFB7 and NDUFC1 and NDUFS8 and NDUFS7 and NDUFB3 and NDUFA8 and NDUFA1 and NDUFA5 and NDUFA10 and NDUFA2 and NDUFB5 and NDUFA9 and NDUFB10 and NDUFS6 and NDUFB11 and NDUFB9 and NDUFC2 and NDUFS2 and NDUFV3 and NDUFS4 and NDUFB6 and NDUFB8 and NDUFV1 and NDUFS5 and NDUFA3 and NDUFA11 and NDUFV2 and NDUFB1 and NDUFA12 and NDUFA6 and NDUFA13 and COXFA4 and MT-ND6 and MT-ND2 and MT-ND5 and MT-ND3 and MT-ND4 and MT-ND1 and MT-ND4L and NDUFS3
   Evidence: PMID 8443209

8. MAR06914, EC 1.9.3.1
   4 ferrocytochrome C [mitochondria] + 8 H+ [mitochondria] + O2 [mitochondria] -> 4 ferricytochrome C [mitochondria] + 2 H2O [mitochondria] + 4 H+ [inner mitochondria]
   Genes: COX6A1 and COX7A2 and COX6B1 and COX7C and COX4I2 and COX4I1 and COX7B and COX5B and COX6A2 and COX6B2 and COX7A1 and COX6C and COX7B2 and COX8A and COX5A and COX8C and MT-CO2 and MT-CO1 and MT-CO3
   Evidence: PMID 3030416 Closed in the default model.

9. MAR06918, EC 1.10.2.2
   2 ferricytochrome C [mitochondria] + 2 H+ [mitochondria] + ubiquinol [mitochondria] -> 2 ferrocytochrome C [mitochondria] + ubiquinone [mitochondria] + 4 H+ [inner mitochondria]
   Genes: UQCRC1 and UQCR11 and UQCRC2 and UQCRB and UQCRQ and UQCRFS1 and UQCRH and CYC1 and UQCR10 and MT-CYB
   Evidence: PMID 459885

10. CYOOm3i
   4 ferrocytochrome C [mitochondria] + 7.92 H+ [mitochondria] + O2 [mitochondria] -> 4 ferricytochrome C [mitochondria] + 1.96 H2O [mitochondria] + 0.02 O2- [mitochondria] + 4 H+ [inner mitochondria]
   Genes: COX6A1 and COX7A2 and COX6B1 and COX7C and COX4I2 and COX4I1 and COX7B and COX5B and COX6A2 and COX6B2 and COX7A1 and COX6C and COX7B2 and COX8A and COX5A and COX8C and MT-CO2 and MT-CO1 and MT-CO3

Subsystem: Oxidative phosphorylation